A KEGG organism pathway
Organism: Uruburuella testudinis (Prokaryotes > Bacteria > Betaproteobacteria > Uruburuella)
The steps and any description are KEGG's general ones. This genome's genes are matched to them by orthology.
Only part of this genome's gene assignments is listed here. (part 4 of 7)

[Reaction sequence 57]
Step 3: L-Glutamate 5-semialdehyde <=> L-Glutamate. L-Glutamate 5-semialdehyde + NADP+ + H2O <=> L-Glutamate + NADPH + H+ (R13148, EC 1.2.1.88). Catalysed by RHH-type transcriptional regulator, proline utilization regulon repressor / proline dehydrogenase / delta 1-pyrroline-5-carboxylate dehydrogenase: putA.

[Reaction sequence 58 (genes listed for only part of it)]
Step 1: CO2 + D-Ribulose 1,5-bisphosphate <=> 3-Phospho-D-glycerate. Reaction R00024.
Step 2: 3-Phospho-D-glycerate <=> 3-Phospho-D-glyceroyl phosphate. Reaction R01512 (LVJ83_01365), as in step 3 of reaction sequence 23.
Step 3: 3-Phospho-D-glyceroyl phosphate <=> D-Glyceraldehyde 3-phosphate. Reaction R01061 (gap), as in step 2 of reaction sequence 23.
Step 4: D-Glyceraldehyde 3-phosphate <=> Glycerone phosphate. Reaction R01015 (tpiA), as in step 1 of reaction sequence 23.
Step 5: D-Glyceraldehyde 3-phosphate + Glycerone phosphate <=> D-Fructose 1,6-bisphosphate. D-Fructose 1,6-bisphosphate <=> Glycerone phosphate + D-Glyceraldehyde 3-phosphate (R01068, EC 4.1.2.13). Catalysed by fructose-bisphosphate aldolase, class II: fba (LVJ83_01355).
Step 6: D-Fructose 1,6-bisphosphate <=> D-Fructose 6-phosphate. D-Fructose 1,6-bisphosphate + H2O <=> D-Fructose 6-phosphate + Orthophosphate (R00762, EC 3.1.3.11). Catalysed by fructose-1,6-bisphosphatase I: LVJ83_09150.
Step 7: D-Fructose 6-phosphate + D-Glyceraldehyde 3-phosphate <=> D-Erythrose 4-phosphate + D-Xylulose 5-phosphate. Reaction R01067 (LVJ83_01655, LVJ83_01660, tkt), as in step 8 of reaction sequence 4.
Step 8: D-Erythrose 4-phosphate + Glycerone phosphate <=> Sedoheptulose 1,7-bisphosphate. Sedoheptulose 1,7-bisphosphate <=> Glycerone phosphate + D-Erythrose 4-phosphate (R01829, EC 4.1.2.13). Catalysed by fructose-bisphosphate aldolase, class II: fba.
Step 9: From the product of step 7: D-Erythrose 4-phosphate + D-Fructose 6-phosphate <=> Sedoheptulose 7-phosphate + D-Glyceraldehyde 3-phosphate. Reaction R08575 (tal), as in step 7 of reaction sequence 4.
Step 10: From the product of step 8: Sedoheptulose 1,7-bisphosphate <=> Sedoheptulose 7-phosphate. Reaction R01845.
Step 11: Sedoheptulose 7-phosphate + D-Glyceraldehyde 3-phosphate <=> D-Ribose 5-phosphate + D-Xylulose 5-phosphate. Reaction R01641 (LVJ83_01655, LVJ83_01660, tkt), as in step 6 of reaction sequence 4.
Step 12: D-Ribose 5-phosphate <=> D-Ribulose 5-phosphate. Reaction R01056 (rpiA), as in step 5 of reaction sequence 4.
Step 13: From the product of step 11: D-Xylulose 5-phosphate <=> D-Ribulose 5-phosphate. Reaction R01529 (rpe), as in step 4 of reaction sequence 4.
Step 14: D-Ribulose 5-phosphate <=> D-Ribulose 1,5-bisphosphate. Reaction R01523.

[Reaction sequence 59 (genes listed for only part of it)]
Step 1: UDP-N-acetyl-alpha-D-glucosamine <=> UDP-3-O-(3-hydroxytetradecanoyl)-N-acetylglucosamine. (3R)-3-Hydroxytetradecanoyl-[acyl-carrier protein] + UDP-N-acetyl-alpha-D-glucosamine <=> Acyl-carrier protein + UDP-3-O-(3-hydroxytetradecanoyl)-N-acetylglucosamine (R04567, EC 2.3.1.129). Catalysed by UDP-N-acetylglucosamine acyltransferase: lpxA (LVJ83_02075).
Step 2: UDP-3-O-(3-hydroxytetradecanoyl)-N-acetylglucosamine <=> UDP-3-O-(3-hydroxytetradecanoyl)-D-glucosamine. UDP-3-O-(3-hydroxytetradecanoyl)-N-acetylglucosamine + H2O <=> UDP-3-O-(3-hydroxytetradecanoyl)-D-glucosamine + Acetate (R04587, EC 3.5.1.108). Catalysed by UDP-3-O-[3-hydroxymyristoyl] N-acetylglucosamine deacetylase: lpxC (LVJ83_00300).
Step 3: UDP-3-O-(3-hydroxytetradecanoyl)-D-glucosamine <=> UDP-2,3-bis(3-hydroxytetradecanoyl)glucosamine. UDP-3-O-(3-hydroxytetradecanoyl)-D-glucosamine + (3R)-3-Hydroxytetradecanoyl-[acyl-carrier protein] <=> UDP-2,3-bis(3-hydroxytetradecanoyl)glucosamine + Acyl-carrier protein (R04550, EC 2.3.1.191). Catalysed by UDP-3-O-[3-hydroxymyristoyl] glucosamine N-acyltransferase: lpxD (LVJ83_02065).
Step 4: UDP-2,3-bis(3-hydroxytetradecanoyl)glucosamine <=> Lipid X. UDP-2,3-bis(3-hydroxytetradecanoyl)glucosamine + H2O <=> UMP + Lipid X (R04549, EC 3.6.1.54). Catalysed by UDP-2,3-diacylglucosamine hydrolase: LVJ83_09460.
Step 5: UDP-2,3-bis(3-hydroxytetradecanoyl)glucosamine + Lipid X <=> Lipid A disaccharide. UDP-2,3-bis(3-hydroxytetradecanoyl)glucosamine + Lipid X <=> UDP + Lipid A disaccharide (R04606, EC 2.4.1.182). Catalysed by lipid-A-disaccharide synthase: lpxB (LVJ83_02125).
Step 6: Lipid A disaccharide <=> 2,3,2'3'-Tetrakis(3-hydroxytetradecanoyl)-D-glucosaminyl-1,6-beta-D-glucosamine 1,4'-bisphosphate. ATP + Lipid A disaccharide <=> ADP + 2,3,2'3'-Tetrakis(3-hydroxytetradecanoyl)-D-glucosaminyl-1,6-beta-D-glucosamine 1,4'-bisphosphate (R04657, EC 2.7.1.130). Catalysed by tetraacyldisaccharide 4'-kinase: lpxK (LVJ83_03925).
Step 7: 2,3,2'3'-Tetrakis(3-hydroxytetradecanoyl)-D-glucosaminyl-1,6-beta-D-glucosamine 1,4'-bisphosphate <=> 3-Deoxy-D-manno-octulosonyl-lipid IV(A). 2,3,2'3'-Tetrakis(3-hydroxytetradecanoyl)-D-glucosaminyl-1,6-beta-D-glucosamine 1,4'-bisphosphate + CMP-3-deoxy-D-manno-octulosonate <=> 3-Deoxy-D-manno-octulosonyl-lipid IV(A) + CMP (R04658, EC 2.4.99.12). Catalysed by 3-deoxy-D-manno-octulosonic-acid transferase: waaA (LVJ83_00440).
Step 8: 3-Deoxy-D-manno-octulosonyl-lipid IV(A) <=> KDO2-lipid IVA. 3-Deoxy-D-manno-octulosonyl-lipid IV(A) + CMP-3-deoxy-D-manno-octulosonate <=> KDO2-lipid IVA + CMP (R05074, EC 2.4.99.13). Catalysed by 3-deoxy-D-manno-octulosonic-acid transferase: waaA.
Step 9: KDO2-lipid IVA <=> Lauroyl-KDO2-lipid IV(A). Dodecanoyl-[acyl-carrier protein] + KDO2-lipid IVA <=> Lauroyl-KDO2-lipid IV(A) + Acyl-carrier protein (R05146, EC 2.3.1.241). Catalysed by Kdo2-lipid IVA lauroyltransferase/acyltransferase: LVJ83_12340, LVJ83_12570.
Step 10: Lauroyl-KDO2-lipid IV(A) <=> KDO2-lipid A. Reaction R05075.

[Reaction sequence 60 (genes listed for only part of it)]
Step 1: Acetyl-CoA <=> Pyruvate. Reaction R01196 or R10866.
Step 2: Pyruvate <=> Phosphoenolpyruvate. ATP + Pyruvate + H2O <=> AMP + Phosphoenolpyruvate + Orthophosphate (R00199, EC 2.7.9.2). Catalysed by pyruvate, water dikinase: ppsA (LVJ83_08285).
Step 3: Phosphoenolpyruvate <=> Oxaloacetate. Orthophosphate + Oxaloacetate <=> H2O + Phosphoenolpyruvate + CO2 (R00345, EC 4.1.1.31). Catalysed by phosphoenolpyruvate carboxylase: ppc (LVJ83_12320).
Step 4: Oxaloacetate <=> (S)-Malate. Reaction R00342 (LVJ83_05095), as in step 10 of reaction sequence 2.
Step 5: (S)-Malate <=> Fumarate. Reaction R01082 (LVJ83_08580, LVJ83_08605, fumC), as in step 9 of reaction sequence 2.
Step 6: Fumarate <=> Succinate. Reaction R02164 (sdhA, LVJ83_05120, sdhC, sdhD), as in step 8 of reaction sequence 2.
Step 7: Succinate <=> Succinyl-CoA. Reaction R00405 (sucD, sucC), as in step 7 of reaction sequence 2.
Step 8: Succinyl-CoA <=> 2-Oxoglutarate. Reaction R01197.
Step 9: 2-Oxoglutarate <=> Isocitrate. Reaction R00267 (icd), as in step 3 of reaction sequence 2.
Step 10: Isocitrate <=> cis-Aconitate. Reaction R01900 (acnB), as in step 2 of reaction sequence 2.
Step 11: cis-Aconitate <=> Citrate. Reaction R01325 (acnB), as in step 2 of reaction sequence 2.
Step 12: Citrate <=> (3S)-Citryl-CoA. Reaction R01322.
Step 13: (3S)-Citryl-CoA <=> Oxaloacetate + Acetyl-CoA. Reaction R00354.

[Reaction sequence 61 (genes listed for only part of it)]
Step 1: GTP <=> 2,5-Diamino-6-(5-phospho-D-ribosylamino)pyrimidin-4(3H)-one. GTP + 4 H2O <=> Formate + 2,5-Diamino-6-(5-phospho-D-ribosylamino)pyrimidin-4(3H)-one + 2 Orthophosphate (R00425, EC 3.5.4.25). Catalysed by GTP cyclohydrolase II: ribA (LVJ83_03540); 3,4-dihydroxy 2-butanone 4-phosphate synthase / GTP cyclohydrolase II: ribB (LVJ83_05845).
Step 2: 2,5-Diamino-6-(5-phospho-D-ribosylamino)pyrimidin-4(3H)-one <=> 5-Amino-6-(5'-phosphoribosylamino)uracil. 2,5-Diamino-6-(5-phospho-D-ribosylamino)pyrimidin-4(3H)-one + H2O <=> 5-Amino-6-(5'-phosphoribosylamino)uracil + Ammonia (R03459, EC 3.5.4.26). Catalysed by diaminohydroxyphosphoribosylaminopyrimidine deaminase / 5-amino-6-(5-phosphoribosylamino)uracil reductase: ribD (LVJ83_02585).
Step 3: 5-Amino-6-(5'-phosphoribosylamino)uracil <=> 5-Amino-6-(5'-phospho-D-ribitylamino)uracil. 5-Amino-6-(5'-phospho-D-ribitylamino)uracil + NADP+ <=> 5-Amino-6-(5'-phosphoribosylamino)uracil + NADPH + H+ (R03458, EC 1.1.1.193). Catalysed by diaminohydroxyphosphoribosylaminopyrimidine deaminase / 5-amino-6-(5-phosphoribosylamino)uracil reductase: ribD.
Step 4: 5-Amino-6-(5'-phospho-D-ribitylamino)uracil <=> 5-Amino-6-(1-D-ribitylamino)uracil. Reaction R07280.
Step 5: New starting compound: D-Ribulose 5-phosphate <=> L-3,4-Dihydroxybutan-2-one 4-phosphate. D-Ribulose 5-phosphate <=> L-3,4-Dihydroxybutan-2-one 4-phosphate + Formate (R07281, EC 4.1.99.12). Catalysed by 3,4-dihydroxy 2-butanone 4-phosphate synthase / GTP cyclohydrolase II: ribB.
Step 6: 5-Amino-6-(1-D-ribitylamino)uracil + L-3,4-Dihydroxybutan-2-one 4-phosphate <=> 6,7-Dimethyl-8-(D-ribityl)lumazine. 5-Amino-6-(1-D-ribitylamino)uracil + L-3,4-Dihydroxybutan-2-one 4-phosphate <=> 6,7-Dimethyl-8-(D-ribityl)lumazine + 2 H2O + Orthophosphate (R04457, EC 2.5.1.78). Catalysed by 6,7-dimethyl-8-ribityllumazine synthase: ribH (LVJ83_05825).
Step 7: 6,7-Dimethyl-8-(D-ribityl)lumazine <=> Riboflavin. 2 6,7-Dimethyl-8-(D-ribityl)lumazine <=> Riboflavin + 5-Amino-6-(1-D-ribitylamino)uracil (R00066, EC 2.5.1.9). Catalysed by riboflavin synthase: LVJ83_05850.
Step 8: Riboflavin <=> FMN. ATP + Riboflavin <=> ADP + FMN (R00549, EC 2.7.1.26). Catalysed by riboflavin kinase / FMN adenylyltransferase: ribF (LVJ83_09925).
Step 9: FMN <=> FAD. ATP + FMN <=> Diphosphate + FAD (R00161, EC 2.7.7.2). Catalysed by riboflavin kinase / FMN adenylyltransferase: ribF.

[Reaction sequence 62 (genes listed for only part of it)]
Step 1: L-Aspartate <=> 4-Phospho-L-aspartate. Reaction R00480 (LVJ83_02790), as in step 1 of reaction sequence 7.
Step 2: 4-Phospho-L-aspartate <=> L-Aspartate 4-semialdehyde. Reaction R02291 (asd), as in step 2 of reaction sequence 7.
Step 3: L-Aspartate 4-semialdehyde <=> L-Homoserine. Reaction R01773 (LVJ83_07805), as in step 3 of reaction sequence 24. Alternatively: Reaction R01775 (LVJ83_07805), as in step 3 of reaction sequence 24.
Step 4: L-Homoserine <=> O-Succinyl-L-homoserine. Succinyl-CoA + L-Homoserine <=> CoA + O-Succinyl-L-homoserine (R01777, EC 2.3.1.46). Catalysed by homoserine O-acetyltransferase/O-succinyltransferase: LVJ83_07790.
Step 5: O-Succinyl-L-homoserine <=> L-Cystathionine. O-Succinyl-L-homoserine + L-Cysteine <=> L-Cystathionine + Succinate (R03260, EC 2.5.1.48). Catalysed by cystathionine gamma-synthase: LVJ83_02240.
Step 6: From the product of step 3: L-Homoserine <=> O-Phospho-L-homoserine. Reaction R01771 (thrB), as in step 4 of reaction sequence 24.
Step 7: O-Phospho-L-homoserine <=> L-Cystathionine. Reaction R13363.
Step 8: L-Cystathionine <=> L-Homocysteine. Reaction R01286.
Step 9: L-Homocysteine <=> L-Methionine. 5-Methyltetrahydropteroyltri-L-glutamate + L-Homocysteine <=> Tetrahydropteroyltri-L-glutamate + L-Methionine (R04405, EC 2.1.1.14). Catalysed by 5-methyltetrahydropteroyltriglutamate--homocysteine methyltransferase: metE (LVJ83_13415).

[Reaction sequence 63 (genes listed for only part of it)]
Step 1: D-Glyceraldehyde 3-phosphate + Pyruvate <=> 1-Deoxy-D-xylulose 5-phosphate. Pyruvate + D-Glyceraldehyde 3-phosphate <=> 1-Deoxy-D-xylulose 5-phosphate + CO2 (R05636, EC 2.2.1.7). Catalysed by 1-deoxy-D-xylulose-5-phosphate synthase: dxs (LVJ83_01600).
Step 2: 1-Deoxy-D-xylulose 5-phosphate <=> 2-C-Methyl-D-erythritol 4-phosphate. 2-C-Methyl-D-erythritol 4-phosphate + NADP+ <=> 1-Deoxy-D-xylulose 5-phosphate + NADPH + H+ (R05688, EC 1.1.1.267). Catalysed by 1-deoxy-D-xylulose-5-phosphate reductoisomerase: ispC (LVJ83_02045).
Step 3: 2-C-Methyl-D-erythritol 4-phosphate <=> 4-(Cytidine 5'-diphospho)-2-C-methyl-D-erythritol. 2-C-Methyl-D-erythritol 4-phosphate + CTP <=> 4-(Cytidine 5'-diphospho)-2-C-methyl-D-erythritol + Diphosphate (R05633, EC 2.7.7.60). Catalysed by 2-C-methyl-D-erythritol 4-phosphate cytidylyltransferase: ispD (LVJ83_03695).
Step 4: 4-(Cytidine 5'-diphospho)-2-C-methyl-D-erythritol <=> 2-Phospho-4-(cytidine 5'-diphospho)-2-C-methyl-D-erythritol. 4-(Cytidine 5'-diphospho)-2-C-methyl-D-erythritol + ATP <=> 2-Phospho-4-(cytidine 5'-diphospho)-2-C-methyl-D-erythritol + ADP (R05634, EC 2.7.1.148). Catalysed by 4-diphosphocytidyl-2-C-methyl-D-erythritol kinase: ispE (LVJ83_10785).
Step 5: 2-Phospho-4-(cytidine 5'-diphospho)-2-C-methyl-D-erythritol <=> 2-C-Methyl-D-erythritol 2,4-cyclodiphosphate. 2-Phospho-4-(cytidine 5'-diphospho)-2-C-methyl-D-erythritol <=> 2-C-Methyl-D-erythritol 2,4-cyclodiphosphate + CMP (R05637, EC 4.6.1.12). Catalysed by 2-C-methyl-D-erythritol 2,4-cyclodiphosphate synthase: ispF (LVJ83_03700).
Step 6: 2-C-Methyl-D-erythritol 2,4-cyclodiphosphate <=> 1-Hydroxy-2-methyl-2-butenyl 4-diphosphate. 2-C-Methyl-D-erythritol 2,4-cyclodiphosphate + 2 Reduced ferredoxin <=> 1-Hydroxy-2-methyl-2-butenyl 4-diphosphate + H2O + 2 Oxidized ferredoxin (R08689, EC 1.17.7.1). Catalysed by (E)-4-hydroxy-3-methylbut-2-enyl-diphosphate synthase: ispG (LVJ83_07600). Alternatively: 1-Hydroxy-2-methyl-2-butenyl 4-diphosphate + H2O + Oxidized flavodoxin <=> 2-C-Methyl-D-erythritol 2,4-cyclodiphosphate + Reduced flavodoxin (R10859, EC 1.17.7.3). Catalysed by (E)-4-hydroxy-3-methylbut-2-enyl-diphosphate synthase: ispG.
Step 7: 1-Hydroxy-2-methyl-2-butenyl 4-diphosphate <=> Isopentenyl diphosphate. 1-Hydroxy-2-methyl-2-butenyl 4-diphosphate + 2 Reduced ferredoxin + 2 H+ <=> Isopentenyl diphosphate + 2 Oxidized ferredoxin + H2O (R05884, EC 1.17.7.4). Catalysed by 4-hydroxy-3-methylbut-2-en-1-yl diphosphate reductase: ispH (LVJ83_09910).
Step 8: Isopentenyl diphosphate <=> Dimethylallyl diphosphate. Reaction R01123.

[Reaction sequence 64 (genes listed for only part of it)]
Step 1: Glycine <=> L-Serine. Reaction R00945 (LVJ83_06965), as in step 1 of reaction sequence 35.
Step 2: L-Serine <=> Hydroxypyruvate. Reaction R00588.
Step 3: Hydroxypyruvate <=> D-Glycerate. D-Glycerate + NAD+ <=> Hydroxypyruvate + NADH + H+ (R01388, EC 1.1.1.29). Catalysed by glycerate dehydrogenase: LVJ83_00275.
Step 4: D-Glycerate <=> 2-Phospho-D-glycerate. D-Glycerate + ATP <=> 2-Phospho-D-glycerate + ADP (R08572, EC 2.7.1.165). Catalysed by glycerate 2-kinase: LVJ83_13455.
Step 5: 2-Phospho-D-glycerate <=> Phosphoenolpyruvate. Reaction R00658 (eno), as in step 5 of reaction sequence 23.
Step 6: Phosphoenolpyruvate <=> Oxaloacetate. Reaction R00345 (ppc), as in step 3 of reaction sequence 60.
Step 7: Oxaloacetate <=> (S)-Malate. Reaction R00342 (LVJ83_05095), as in step 10 of reaction sequence 2.
Step 8: (S)-Malate <=> L-Malyl-CoA. Reaction R01256.
Step 9: L-Malyl-CoA <=> Glyoxylate. Reaction R00473.
Step 10: Glyoxylate <=> Glycine. Reaction R00588.

[Reaction sequence 65 (genes listed for only part of it)]
Step 1: Sulfur-carrier protein <=> Adenylyl-[sulfur-carrier protein]. Reaction R07459.
Step 2: Adenylyl-[sulfur-carrier protein] <=> Thiocarboxy-[sulfur-carrier protein]. Reaction R07461.
Step 3: New starting compound: Glycine <=> Iminoglycine. Glycine + Oxygen <=> Iminoglycine + Hydrogen peroxide (R07463, EC 1.4.3.19). Catalysed by glycine oxidase: LVJ83_00370.
Step 4: 1-Deoxy-D-xylulose 5-phosphate + Iminoglycine + Thiocarboxy-[sulfur-carrier protein] <=> 2-[(2R,5Z)-2-Carboxy-4-methylthiazol-5(2H)-ylidene]ethyl phosphate. 1-Deoxy-D-xylulose 5-phosphate + Iminoglycine + Thiocarboxy-[sulfur-carrier protein] <=> 2-[(2R,5Z)-2-Carboxy-4-methylthiazol-5(2H)-ylidene]ethyl phosphate + Sulfur-carrier protein + 2 H2O (R10247, EC 2.8.1.10). Catalysed by thiazole synthase: LVJ83_00385.
Step 5: 2-[(2R,5Z)-2-Carboxy-4-methylthiazol-5(2H)-ylidene]ethyl phosphate <=> 2-(2-Carboxy-4-methylthiazol-5-yl)ethyl phosphate. Reaction R09977.
Step 6: New starting compound: Aminoimidazole ribotide <=> 4-Amino-2-methyl-5-(phosphooxymethyl)pyrimidine. Aminoimidazole ribotide + S-Adenosyl-L-methionine <=> 4-Amino-2-methyl-5-(phosphooxymethyl)pyrimidine + 5'-Deoxyadenosine + L-Methionine + Formate + CO (R03472, EC 4.1.99.17). Catalysed by phosphomethylpyrimidine synthase: thiC (LVJ83_13020).
Step 7: 4-Amino-2-methyl-5-(phosphooxymethyl)pyrimidine <=> 4-Amino-5-hydroxymethyl-2-methylpyrimidine diphosphate. ATP + 4-Amino-2-methyl-5-(phosphooxymethyl)pyrimidine <=> ADP + 4-Amino-5-hydroxymethyl-2-methylpyrimidine diphosphate (R04509, EC 2.7.4.7). Catalysed by hydroxymethylpyrimidine/phosphomethylpyrimidine kinase: thiD (LVJ83_06520).
Step 8: 4-Amino-5-hydroxymethyl-2-methylpyrimidine diphosphate + 2-(2-Carboxy-4-methylthiazol-5-yl)ethyl phosphate <=> Thiamin monophosphate. 4-Amino-5-hydroxymethyl-2-methylpyrimidine diphosphate + 2-(2-Carboxy-4-methylthiazol-5-yl)ethyl phosphate <=> Thiamin monophosphate + Diphosphate + CO2 (R10712, EC 2.5.1.3). Catalysed by thiamine-phosphate pyrophosphorylase: thiE (LVJ83_07400).
Step 9: Thiamin monophosphate <=> Thiamin diphosphate. ATP + Thiamin monophosphate <=> ADP + Thiamin diphosphate (R00617, EC 2.7.4.16). Catalysed by thiamine-monophosphate kinase: thiL (LVJ83_02920).

[Reaction sequence 66 (genes listed for only part of it)]
Step 1: D-Erythrose 4-phosphate <=> 4-Phospho-D-erythronate. Reaction R01825.
Step 2: 4-Phospho-D-erythronate <=> 2-Oxo-3-hydroxy-4-phosphobutanoate. Reaction R04210.
Step 3: 2-Oxo-3-hydroxy-4-phosphobutanoate <=> O-Phospho-4-hydroxy-L-threonine. O-Phospho-4-hydroxy-L-threonine + 2-Oxoglutarate <=> 2-Oxo-3-hydroxy-4-phosphobutanoate + L-Glutamate (R05085, EC 2.6.1.52). Catalysed by phosphoserine aminotransferase: serC (LVJ83_10705).
Step 4: O-Phospho-4-hydroxy-L-threonine <=> 2-Amino-3-oxo-4-phosphonooxybutyrate. O-Phospho-4-hydroxy-L-threonine + NAD+ <=> 2-Amino-3-oxo-4-phosphonooxybutyrate + NADH + H+ (R05681, EC 1.1.1.262). Catalysed by 4-hydroxythreonine-4-phosphate dehydrogenase: pdxA (LVJ83_13535).
Step 5: 2-Amino-3-oxo-4-phosphonooxybutyrate <=> 3-Amino-2-oxopropyl phosphate. 2-Amino-3-oxo-4-phosphonooxybutyrate <=> 3-Amino-2-oxopropyl phosphate + CO2 (R07406, EC 1.1.1.262). Catalysed by 4-hydroxythreonine-4-phosphate dehydrogenase: pdxA.
Step 6: 3-Amino-2-oxopropyl phosphate <=> Pyridoxine phosphate. 3-Amino-2-oxopropyl phosphate + 1-Deoxy-D-xylulose 5-phosphate <=> Pyridoxine phosphate + Orthophosphate + 2 H2O (R05838, EC 2.6.99.2). Catalysed by pyridoxine 5-phosphate synthase: pdxJ (LVJ83_04435).
Step 7: Pyridoxine phosphate <=> Pyridoxal phosphate. Pyridoxine phosphate + Oxygen <=> Hydrogen peroxide + Pyridoxal phosphate (R00278, EC 1.4.3.5). Catalysed by pyridoxamine 5'-phosphate oxidase: pdxH (LVJ83_06515).

[Reaction sequence 67]
Step 1: Nitrate <=> Nitrite. Reaction R00798 (LVJ83_07390, narH, narI), as in step 1 of reaction sequence 51.
Step 2: Nitrite <=> Nitric oxide. Nitric oxide + H2O + Ferricytochrome c <=> Nitrite + Ferrocytochrome c + H+ (R00783, EC 1.7.2.1). Catalysed by nitrite reductase (NO-forming): nirK (LVJ83_10110). Alternatively: Nitric oxide + H2O + Oxidized azurin <=> Nitrite + Reduced azurin + H+ (R00785, EC 1.7.2.1). Catalysed by nitrite reductase (NO-forming): nirK.
Step 3: Nitric oxide <=> Nitrous oxide. 2 Nitric oxide + 2 Ferrocytochrome c + 2 H+ <=> Nitrous oxide + 2 Ferricytochrome c + H2O (R00294, EC 1.7.2.5). Catalysed by nitric oxide reductase subunit B: LVJ83_10115.
Step 4: Nitrous oxide <=> Nitrogen. Nitrogen + 2 Ferricytochrome c + H2O <=> Nitrous oxide + 2 Ferrocytochrome c + 2 H+ (R02804, EC 1.7.2.4). Catalysed by nitrous-oxide reductase: nosZ (LVJ83_02835).

[Reaction sequence 68 (genes listed for only part of it)]
Step 1: Xanthine <=> Urate. Reaction R02103 (xdhA, xdhB), as in step 7 of reaction sequence 26.
Step 2: Urate <=> 5-Hydroxyisourate. Reaction R02106 or R09514.
Step 3: 5-Hydroxyisourate <=> 5-Hydroxy-2-oxo-4-ureido-2,5-dihydro-1H-imidazole-5-carboxylate. 5-Hydroxyisourate + H2O <=> 5-Hydroxy-2-oxo-4-ureido-2,5-dihydro-1H-imidazole-5-carboxylate (R06601, EC 3.5.2.17). Catalysed by 5-hydroxyisourate hydrolase: uraH (LVJ83_09995).
Step 4: 5-Hydroxy-2-oxo-4-ureido-2,5-dihydro-1H-imidazole-5-carboxylate <=> (S)-Allantoin. 5-Hydroxy-2-oxo-4-ureido-2,5-dihydro-1H-imidazole-5-carboxylate <=> (S)-Allantoin + CO2 (R06604, EC 4.1.1.97). Catalysed by 2-oxo-4-hydroxy-4-carboxy-5-ureidoimidazoline decarboxylase: uraD (LVJ83_09985).
Step 5: (S)-Allantoin <=> Allantoate. (S)-Allantoin + H2O <=> Allantoate (R02425, EC 3.5.2.5). Catalysed by allantoinase: puuE (LVJ83_09990).
Step 6: Allantoate <=> Urea. Allantoate + H2O <=> (S)-Ureidoglycolate + Urea (R02422, EC 3.5.3.4). Catalysed by allantoicase: alc (LVJ83_09975).

[Reaction sequence 69 (genes listed for only part of it)]
Step 1: L-Valine <=> 3-Methyl-2-oxobutanoic acid. Reaction R01214 (LVJ83_05490), as in step 5 of reaction sequence 5.
Step 2: 3-Methyl-2-oxobutanoic acid <=> 2-Dehydropantoate. 5,10-Methylenetetrahydrofolate + 3-Methyl-2-oxobutanoic acid + H2O <=> Tetrahydrofolate + 2-Dehydropantoate (R01226, EC 2.1.2.11). Catalysed by 3-methyl-2-oxobutanoate hydroxymethyltransferase: panB (LVJ83_06680).
Step 3: 2-Dehydropantoate <=> (R)-Pantoate. Reaction R02472.
Step 4: New starting compound: L-Aspartate <=> beta-Alanine. L-Aspartate <=> beta-Alanine + CO2 (R00489, EC 4.1.1.11). Catalysed by aspartate 1-decarboxylase: LVJ83_07670.
Step 5: (R)-Pantoate + beta-Alanine <=> Pantothenate. ATP + (R)-Pantoate + beta-Alanine <=> AMP + Diphosphate + Pantothenate (R02473, EC 6.3.2.1). Catalysed by pantoate--beta-alanine ligase: panC (LVJ83_06690).

[Reaction sequence 70 (genes listed for only part of it)]
Step 1: L-Glutamate <=> 4-Aminobutanoate. Reaction R00261.
Step 2: 4-Aminobutanoate <=> Succinate semialdehyde. 4-Aminobutanoate + 2-Oxoglutarate <=> Succinate semialdehyde + L-Glutamate (R01648, EC 2.6.1.19). Catalysed by 4-aminobutyrate aminotransferase: gabT (LVJ83_10955).
Step 3: Succinate semialdehyde <=> Succinate. Succinate semialdehyde + NAD+ + H2O <=> Succinate + NADH + H+ (R00713, EC 1.2.1.16, 1.2.1.24). Catalysed by succinate-semialdehyde dehydrogenase / glutarate-semialdehyde dehydrogenase: LVJ83_10950; succinate-semialdehyde dehydrogenase: LVJ83_08210. Alternatively: Succinate semialdehyde + NADP+ + H2O <=> Succinate + NADPH + H+ (R00714, EC 1.2.1.16, 1.2.1.79). Catalysed by succinate-semialdehyde dehydrogenase / glutarate-semialdehyde dehydrogenase: LVJ83_10950; succinate-semialdehyde dehydrogenase: LVJ83_08210.

[Reaction sequence 71 (genes listed for only part of it)]
Step 1: L-Arginine <=> Agmatine. L-Arginine <=> Agmatine + CO2 (R00566, EC 4.1.1.19). Catalysed by arginine decarboxylase: speA (LVJ83_12400).
Step 2: Agmatine <=> Putrescine. Agmatine + H2O <=> Putrescine + Urea (R01157, EC 3.5.3.11). Catalysed by agmatinase: speB (LVJ83_04200).
Step 3: New starting compound: S-Adenosyl-L-methionine <=> S-Adenosylmethioninamine. Reaction R00178.
Step 4: S-Adenosylmethioninamine + Putrescine <=> Spermidine. S-Adenosylmethioninamine + Putrescine <=> 5'-Methylthioadenosine + Spermidine (R01920, EC 2.5.1.16). Catalysed by spermidine synthase: LVJ83_07545.

[Reaction sequence 72 (genes listed for only part of it)]
Step 1: Sulfate <=> Adenylyl sulfate. ATP + Sulfate <=> Diphosphate + Adenylyl sulfate (R00529, EC 2.7.7.4). Catalysed by sulfate adenylyltransferase subunit 1: LVJ83_06995; sulfate adenylyltransferase subunit 2: cysD (LVJ83_09105).
Step 2: Adenylyl sulfate <=> 3'-Phosphoadenylyl sulfate. Reaction R00509.
Step 3: 3'-Phosphoadenylyl sulfate <=> Sulfite. Thioredoxin + 3'-Phosphoadenylyl sulfate <=> Thioredoxin disulfide + Sulfite + Adenosine 3',5'-bisphosphate (R02021, EC 1.8.4.8). Catalysed by phosphoadenosine phosphosulfate reductase: LVJ83_07350.
Step 4: Sulfite <=> Hydrogen sulfide. Hydrogen sulfide + 3 NADP+ + 3 H2O <=> Sulfite + 3 NADPH + 3 H+ (R00858, EC 1.8.1.2). Catalysed by sulfite reductase (NADPH) flavoprotein alpha-component: LVJ83_06945; sulfite reductase (NADPH) hemoprotein beta-component: cysI (LVJ83_06940).

[Reaction sequence 73 (genes listed for only part of it)]
Step 1: Pyruvate <=> (R)-2-Methylmalate. Reaction R07399.
Step 2: (R)-2-Methylmalate <=> 2-Methylmaleate. (R)-2-Methylmalate <=> 2-Methylmaleate + H2O (R03896, EC 4.2.1.35). Catalysed by 3-isopropylmalate/(R)-2-methylmalate dehydratase large subunit: leuC; 3-isopropylmalate/(R)-2-methylmalate dehydratase small subunit: leuD.
Step 3: 2-Methylmaleate <=> D-erythro-3-Methylmalate. 2-Methylmaleate + H2O <=> D-erythro-3-Methylmalate (R03898, EC 4.2.1.35). Catalysed by 3-isopropylmalate/(R)-2-methylmalate dehydratase large subunit: leuC; 3-isopropylmalate/(R)-2-methylmalate dehydratase small subunit: leuD.
Step 4: D-erythro-3-Methylmalate <=> 2-Oxobutanoate. 2-Oxobutanoate + CO2 + NADH + H+ <=> D-erythro-3-Methylmalate + NAD+ (R00994, EC 1.1.1.85). Catalysed by 3-isopropylmalate dehydrogenase: leuB.

[Reaction sequence 74 (genes listed for only part of it)]
Step 1: L-Methionine <=> S-Adenosyl-L-methionine. Orthophosphate + Diphosphate + S-Adenosyl-L-methionine <=> ATP + L-Methionine + H2O (R00177, EC 2.5.1.6). Catalysed by S-adenosylmethionine synthetase: metK (LVJ83_12575).
Step 2: S-Adenosyl-L-methionine <=> S-Adenosyl-L-homocysteine. Reaction R10404.
Step 3: S-Adenosyl-L-homocysteine <=> S-Ribosyl-L-homocysteine. S-Adenosyl-L-homocysteine + H2O <=> S-Ribosyl-L-homocysteine + Adenine (R00194, EC 3.2.2.9). Catalysed by adenosylhomocysteine nucleosidase: LVJ83_07320.
Step 4: S-Ribosyl-L-homocysteine <=> L-Homocysteine. S-Ribosyl-L-homocysteine <=> (S)-4,5-Dihydroxypentane-2,3-dione + L-Homocysteine (R01291, EC 4.4.1.21). Catalysed by S-ribosylhomocysteine lyase: luxS (LVJ83_00200).
Step 5: L-Homocysteine <=> L-Cystathionine. Reaction R10305.
Step 6: L-Cystathionine <=> L-Cysteine. Reaction R01001.

[Reaction sequence 75 (genes listed for only part of it)]
Step 1: Hydroxyproline <=> cis-4-Hydroxy-D-proline (R03296, EC 5.1.1.8). Catalysed by 4-hydroxyproline epimerase: LVJ83_03145.
Step 2: cis-4-Hydroxy-D-proline <=> 1-Pyrroline-4-hydroxy-2-carboxylate. Reaction R11428.
Step 3: 1-Pyrroline-4-hydroxy-2-carboxylate <=> 2,5-Dioxopentanoate. 1-Pyrroline-4-hydroxy-2-carboxylate + H2O <=> 2,5-Dioxopentanoate + Ammonia (R02280, EC 3.5.4.22). Catalysed by 1-pyrroline-4-hydroxy-2-carboxylate deaminase: LVJ83_03155.
Step 4: 2,5-Dioxopentanoate <=> 2-Oxoglutarate. 2,5-Dioxopentanoate + NADP+ + H2O <=> 2-Oxoglutarate + NADPH + H+ (R00264, EC 1.2.1.26, 1.2.1.3). Catalysed by aldehyde dehydrogenase (NAD+): LVJ83_09560, LVJ83_10290; 2,5-dioxopentanoate dehydrogenase: LVJ83_03165.

[Reaction sequence 76 (genes listed for only part of it)]
Step 1: 5-(2-Hydroxyethyl)-4-methylthiazole <=> 4-Methyl-5-(2-phosphooxyethyl)thiazole. Reaction R04448.
Step 2: New starting compound: 4-Amino-5-hydroxymethyl-2-methylpyrimidine <=> 4-Amino-2-methyl-5-(phosphooxymethyl)pyrimidine. ATP + 4-Amino-5-hydroxymethyl-2-methylpyrimidine <=> ADP + 4-Amino-2-methyl-5-(phosphooxymethyl)pyrimidine (R03471, EC 2.7.1.49). Catalysed by hydroxymethylpyrimidine/phosphomethylpyrimidine kinase: thiD.
Step 3: 4-Amino-2-methyl-5-(phosphooxymethyl)pyrimidine <=> 4-Amino-5-hydroxymethyl-2-methylpyrimidine diphosphate. Reaction R04509 (thiD), as in step 7 of reaction sequence 65.
Step 4: 4-Amino-5-hydroxymethyl-2-methylpyrimidine diphosphate + 4-Methyl-5-(2-phosphooxyethyl)thiazole <=> Thiamin monophosphate. 4-Amino-5-hydroxymethyl-2-methylpyrimidine diphosphate + 4-Methyl-5-(2-phosphooxyethyl)thiazole <=> Diphosphate + Thiamin monophosphate (R03223, EC 2.5.1.3). Catalysed by thiamine-phosphate pyrophosphorylase: thiE.

[Reaction sequence 77 (genes listed for only part of it)]
Step 1: 3-Phospho-D-glycerate <=> 3-Phosphonooxypyruvate. Reaction R01513.
Step 2: 3-Phosphonooxypyruvate <=> O-Phospho-L-serine. O-Phospho-L-serine + 2-Oxoglutarate <=> 3-Phosphonooxypyruvate + L-Glutamate (R04173, EC 2.6.1.52). Catalysed by phosphoserine aminotransferase: serC.
Step 3: O-Phospho-L-serine <=> L-Serine. O-Phospho-L-serine + H2O <=> L-Serine + Orthophosphate (R00582, EC 3.1.3.3). Catalysed by phosphoserine phosphatase: serB (LVJ83_11710).

The pathway described above: Metabolic pathways - Uruburuella testudinis
KEGG pathway ute01100
